One subsystem of AGORA2 Bacillus cereus HuB1 1, a genome-scale metabolic model of Bacillus cereus HuB1 1, version 2.01: 12 reactions and 15 genes.

- apoprotein + Coenzyme A => acyl carrier protein + proton + adenosine 3,5-bismonophosphate(4-) in the cytosol. acyl-carrier protein synthase (EC 2.7.8.7), encoded by IGE_RS00175.
- ATP + pantetheine <=> ADP + proton + Pantetheine 4-phosphate in the cytosol. ATP:Pantothenate 4-Phosphotransferase (EC 2.7.1.33), encoded by 1053207.3.186_9.peg or 1053207.3.2784_8.peg.
- ATP + proton + Pantetheine 4-phosphate => Dephospho-CoA + Diphosphate in the cytosol. Phosphopantetheine Adenylyltransferase (Ec 2.7.7.3), encoded by 1053207.3.1799_15.peg or 1053207.3.5189_16.peg.
- ATP + Dephospho-CoA => ADP + Coenzyme A + proton in the cytosol. Dephospho Coenzyme A Kinase (EC 2.7.1.24), encoded by 1053207.3.1145_12.peg.
- 2-Dehydropantoate <=> 3-methyl-2-oxobutanoate + formaldehyde in the cytosol. 2 dehydropantoate formaldehyde lyase 3 methyl 2 oxobutanoate forming, encoded by IGE_RS26080.
- 3-methyl-2-oxobutanoate + Water + 5,10-Methylenetetrahydrofolate => 2-Dehydropantoate + 5,6,7,8-Tetrahydrofolate in the cytosol. 3-methyl-2-oxobutanoate hydroxymethyltransferase (EC 2.1.2.11), encoded by 1053207.3.4137.peg.
- 2-Dehydropantoate + proton + Nicotinamide adenine dinucleotide phosphate - reduced => Nicotinamide adenine dinucleotide phosphate + (R)-Pantoate in the cytosol. 2-dehydropantoate 2-reductase (EC 1.1.1.169), encoded by 1053207.3.1808.peg or 1053207.3.3868.peg.
- beta-alanine + ATP + (R)-Pantoate => AMP + proton + (R)-Pantothenate + Diphosphate in the cytosol. pantothenate synthase (EC 6.3.2.1), encoded by 1053207.3.4136.peg.
- ATP + (R)-Pantothenate => D-4-Phosphopantothenate + ADP + proton in the cytosol. Pantothenate Kinase (EC 2.7.1.33), encoded by 1053207.3.186_9.peg or 1053207.3.2784_8.peg.
- D-4-Phosphopantothenate + ATP + L-cysteine => N-((R)-4-Phosphopantothenoyl)-L-cysteine + AMP + proton + Diphosphate in the cytosol. Phosphopantothenate-Cysteine Ligase (EC 6.3.2.-, 6.3.2.5), encoded by IGE_RS09285 or IGE_RS13665.
- N-((R)-4-Phosphopantothenoyl)-L-cysteine + proton => Carbon dioxide + Pantetheine 4-phosphate in the cytosol. Phosphopantothenoylcysteine Decarboxylase (EC 4.1.1.36), encoded by 1053207.3.1858.peg.
- D-4-Phosphopantothenate + CTP + L-cysteine => N-((R)-4-Phosphopantothenoyl)-L-cysteine + CMP + proton + Diphosphate in the cytosol. (R)-4-Phosphopantothenate:L-Cysteine Ligase Ec:6.3.2.5, encoded by 1053207.3.1858.peg or 1053207.3.2759.peg.

Subsystem: CoA synthesis